1262828.0 (lanl/friendlyNets): Carbon fixation in photosynthetic organisms
Organism: Clostridium sp. CAG:62
3 reactions and 4 genes.
The model file names no subsystems; reactions are grouped by the subsystem or pathway that their identifiers have in BiGG, VMH, KEGG or MetaCyc, so a group may be only a fragment of its pathway.

- Sedoheptulose 1,7-bisphosphate <-> D-Erythrose4-phosphate + Glycerone-phosphate in the cytosol. Sedoheptulose 1,7-bisphosphate D-glyceraldehyde-3-phosphate-lyase (EC 4.1.2.-, 4.1.2.13), encoded by CDD74061.1.
- D-fructose-6-phosphate + Glyceraldehyde3-phosphate <-> D-Xylulose5-phosphate + D-Erythrose4-phosphate in the cytosol. D-Fructose 6-phosphate:D-glyceraldehyde-3-phosphate glycolaldehyde transferase (EC 2.2.1.1), encoded by CDD75224.1 or CDD75223.1.
- Phosphate + D-fructose-6-phosphate -> H2O + Acetylphosphate + D-Erythrose4-phosphate in the cytosol. D-fructose-6-phosphate D-erythrose-4-phosphate-lyase (adding phosphate; acetyl-phosphate-forming) (EC 4.1.2.22), encoded by CDD73387.1.

Genes: CDD74061.1, CDD73387.1, CDD75224.1, CDD75223.1